GCA_000026225.1 (dienerlab/2026_strain_course): GDP-L-fucose biosynthesis I (from GDP-D-mannose)
Organism: an organism or community that the file does not name
4 reactions and 4 genes.

1. GDP-mannose 4,6-hydro-lyase (GDP-4-dehydro-6-deoxy-D-mannose-forming), EC 4.2.1.47
   GDP-mannose -> H2O + GDP-4-dehydro-D-rhamnose  (cytosol)
   Genes: CU928158_2_2009 or CU928158_2_2029
   KEGG R00888; MetaNetX MNXR100377

2. GDP-L-fucose:NADP+ 4-oxidoreductase (3,5-epimerizing), EC 1.1.1.271
   NADP + GDP-L-fucose <-> H+ + NADPH + GDP-4-dehydro-D-rhamnose  (cytosol)
   Genes: CU928158_2_2008 or CU928158_2_2028
   KEGG R05692; MetaNetX MNXR100108

3. rxn04865, EC 1.1.1.271
   GDP-4-dehydro-D-rhamnose <-> GDP-4-keto-6-L-deoxygalactose  (cytosol)
   Genes: CU928158_2_2008 or CU928158_2_2028
   KEGG R07059; MetaNetX MNXR110768

4. rxn04866, EC 1.1.1.271
   H+ + NADPH + GDP-4-keto-6-L-deoxygalactose <-> NADP + GDP-L-fucose  (cytosol)
   Genes: CU928158_2_2008 or CU928158_2_2028
   KEGG R07060; MetaNetX MNXR110769

Genes: CU928158_2_2009, CU928158_2_2029, CU928158_2_2008, CU928158_2_2028